Metabolic pathways - Dermacentor albipictus (winter tick) (part 7 of 10)
KEGG pathway dalb01100
Organism: Dermacentor albipictus (winter tick) (Eukaryotes > Animals > other Arthropods > Chelicerates)
Projected from a reference pathway through KEGG orthologs, so not all of it need apply to this organism.

[Further reactions]
- IMP <=> Hypoxanthine. IMP + Diphosphate <=> Hypoxanthine + 5-Phospho-alpha-D-ribose 1-diphosphate (R01132, EC 2.4.2.8). Catalysed by hypoxanthine phosphoribosyltransferase: 135905027.
- IMP <=> GMP. IMP + Ammonia + NADP+ <=> GMP + NADPH + H+ (R01134, EC 1.7.1.7). Catalysed by GMP reductase: 139050281.
- Dimethylallyl diphosphate <=> tRNA containing 6-isopentenyladenosine. Dimethylallyl diphosphate + tRNA adenine <=> Diphosphate + tRNA containing 6-isopentenyladenosine (R01122, EC 2.5.1.75). Catalysed by tRNA dimethylallyltransferase: 135905112.
- 3-Methyl-2-oxobutanoic acid <=> [Dihydrolipoyllysine-residue (2-methylpropanoyl)transferase] S-(2-methylpropanoyl)dihydrolipoyllysine. 3-Methyl-2-oxobutanoic acid + Enzyme N6-(lipoyl)lysine <=> [Dihydrolipoyllysine-residue (2-methylpropanoyl)transferase] S-(2-methylpropanoyl)dihydrolipoyllysine + CO2 (R01701, EC 1.2.4.4). Catalysed by 2-oxoisovalerate dehydrogenase E1 component subunit alpha: BckdhA; 2-oxoisovalerate dehydrogenase E1 component subunit beta: BckdhB.
- 2-Oxobutanoate <=> 2-(alpha-Hydroxypropyl)thiamine diphosphate. 2-Oxobutanoate + Thiamin diphosphate <=> 2-(alpha-Hydroxypropyl)thiamine diphosphate + CO2 (R10996, EC 1.2.4.4). Catalysed by 2-oxoisovalerate dehydrogenase E1 component subunit alpha: BckdhA; 2-oxoisovalerate dehydrogenase E1 component subunit beta: BckdhB.
- 2-(alpha-Hydroxypropyl)thiamine diphosphate <=> Enzyme N6-(S-propyldihydrolipoyl)lysine. 2-(alpha-Hydroxypropyl)thiamine diphosphate + Enzyme N6-(lipoyl)lysine <=> Enzyme N6-(S-propyldihydrolipoyl)lysine + Thiamin diphosphate (R10997, EC 1.2.4.4). Catalysed by 2-oxoisovalerate dehydrogenase E1 component subunit alpha: BckdhA; 2-oxoisovalerate dehydrogenase E1 component subunit beta: BckdhB.
- (S)-3-Methyl-2-oxopentanoic acid <=> [Dihydrolipoyllysine-residue (2-methylpropanoyl)transferase] S-(2-methylbutanoyl)dihydrolipoyllysine. (S)-3-Methyl-2-oxopentanoic acid + Enzyme N6-(lipoyl)lysine <=> [Dihydrolipoyllysine-residue (2-methylpropanoyl)transferase] S-(2-methylbutanoyl)dihydrolipoyllysine + CO2 (R04225, EC 1.2.4.4). Catalysed by 2-oxoisovalerate dehydrogenase E1 component subunit alpha: BckdhA; 2-oxoisovalerate dehydrogenase E1 component subunit beta: BckdhB.
- (S)-2-Methylbutanoyl-CoA <=> [Dihydrolipoyllysine-residue (2-methylpropanoyl)transferase] S-(2-methylbutanoyl)dihydrolipoyllysine. (S)-2-Methylbutanoyl-CoA + Enzyme N6-(dihydrolipoyl)lysine <=> CoA + [Dihydrolipoyllysine-residue (2-methylpropanoyl)transferase] S-(2-methylbutanoyl)dihydrolipoyllysine (R03174, EC 2.3.1.168). Catalysed by 2-oxoisovalerate dehydrogenase E2 component (dihydrolipoyl transacylase): Dbct.
- D-Fructose <=> D-Fructose 6-phosphate. ATP + D-Fructose <=> ADP + D-Fructose 6-phosphate (R00760, EC 2.7.1.1). Catalysed by hexokinase: Hex-A.
- D-Fructose 1-phosphate <=> Glycerone phosphate. D-Fructose 1-phosphate <=> Glycerone phosphate + D-Glyceraldehyde (R02568, EC 4.1.2.13). Catalysed by fructose-bisphosphate aldolase, class I: Ald1.
- beta-D-Glucose <=> beta-D-Glucose 6-phosphate. ATP + beta-D-Glucose <=> ADP + beta-D-Glucose 6-phosphate (R01600, EC 2.7.1.1). Catalysed by hexokinase: Hex-A.
- beta-D-Glucose <=> beta-D-Glucose 6-phosphate. beta-D-Glucose + ADP <=> beta-D-Glucose 6-phosphate + AMP (R09086, EC 2.7.1.147). Catalysed by ADP-dependent glucokinase: 135915828.
- alpha-D-Glucose 6-phosphate <=> alpha-D-Glucose. alpha-D-Glucose 6-phosphate + H2O <=> alpha-D-Glucose + Orthophosphate (R01788, EC 3.1.3.9). Catalysed by glucose-6-phosphatase: 135904409, 139059207.
- (Man)1 (Ser/Thr)1 <=> (GlcNAc)1 (Man)1 (Ser/Thr)1. UDP-N-acetyl-D-glucosamine + G13027 <=> UDP + G13026 (R07619, EC 2.4.1.-). Catalysed by beta-1,2-N-acetylglucosaminyltransferase: 135913918, 139049464.
- CTP <=> CMP. CTP + H2O <=> CMP + Diphosphate (R00515, EC 3.6.1.9). Catalysed by ectonucleotide pyrophosphatase/phosphodiesterase family member 1/3: 139060760.
- CMP <=> Cytidine. CMP + H2O <=> Cytidine + Orthophosphate (R00511, EC 3.1.3.5, 3.1.3.91). Catalysed by 5'-nucleotidase: 135903000, Nt5b; 5'-nucleotidase: 135899135, 135905456, 135905482, 135911276, 135911302, 135911305, 135912382, 135914802, 135921167, 135921169; 7-methylguanosine nucleotidase: cN-IIIB (135900824).
- Cytidine <=> Uridine. Cytidine + H2O <=> Uridine + Ammonia (R01878, EC 3.5.4.5). Catalysed by cytidine deaminase: 135904563.
- Malonate <=> Malonyl-CoA. ATP + Malonate + CoA <=> AMP + Diphosphate + Malonyl-CoA (R12300, EC 6.2.1.76, 6.2.1.-). Catalysed by malonyl-CoA/methylmalonyl-CoA synthetase: 135903145, 139054209.
- Uracil <=> Pseudouridine 5'-phosphate. Uracil + D-Ribose 5-phosphate <=> Pseudouridine 5'-phosphate + H2O (R01055, EC 4.2.1.70). Catalysed by pseudouridylate synthase / pseudouridine kinase: 135900526.
- CMP <=> Cytidine. ATP + Cytidine <=> ADP + CMP (R00513, EC 2.7.1.48). Catalysed by uridine kinase: l(2)k01209 (135907774).
- CMP <=> Cytidine. UTP + Cytidine <=> UDP + CMP (R00516). Catalysed by uridine kinase: l(2)k01209.
- CMP <=> Cytidine. GTP + Cytidine <=> GDP + CMP (R00517, EC 2.7.1.48). Catalysed by uridine kinase: l(2)k01209.
- CMP <=> Cytidine. dATP + Cytidine <=> dADP + CMP (R01548). Catalysed by uridine kinase: l(2)k01209.
- CMP <=> Cytidine. dGTP + Cytidine <=> dGDP + CMP (R02091). Catalysed by uridine kinase: l(2)k01209.
- CMP <=> Cytidine. dCTP + Cytidine <=> dCDP + CMP (R02371). Catalysed by uridine kinase: l(2)k01209.
- CMP <=> Cytidine. dUTP + Cytidine <=> dUDP + CMP (R02372). Catalysed by uridine kinase: l(2)k01209.
- CDP <=> CMP. ATP + CMP <=> ADP + CDP (R00512, EC 2.7.4.14). Catalysed by UMP-CMP kinase: Cmpk.
- dCTP <=> dCMP. dCTP + H2O <=> dCMP + Diphosphate (R01668, EC 3.6.1.12). Catalysed by dCTP diphosphatase: 135918802.
- dUDP <=> dUMP. ATP + dUMP <=> ADP + dUDP (R02098, EC 2.7.4.9). Catalysed by dTMP kinase: 135899613.
- dUMP <=> dCMP. dCMP + H2O <=> dUMP + Ammonia (R01663, EC 3.5.4.12). Catalysed by dCMP deaminase: 135900753.
- D-Proline <=> 1-Pyrroline-2-carboxylate. D-Proline + Oxygen <=> 1-Pyrroline-2-carboxylate + Hydrogen peroxide (R02894, EC 1.4.3.3). Catalysed by D-amino-acid oxidase: 139053468, 139061316.
- L-Serine <=> Dehydroalanine. L-Serine <=> Dehydroalanine + H2O (R00590, EC 4.3.1.17). Catalysed by L-serine/L-threonine ammonia-lyase: Srr.
- L-Serine <=> L-Cysteine. L-Serine + Hydrogen sulfide <=> L-Cysteine + H2O (R00891, EC 4.2.1.22). Catalysed by cystathionine beta-synthase: Cbs.
- L-Serine <=> 5,10-Methylenetetrahydromethanopterin. L-Serine + 5,6,7,8-Tetrahydromethanopterin <=> 5,10-Methylenetetrahydromethanopterin + Glycine + H2O (R09099, EC 2.1.2.1). Catalysed by glycine hydroxymethyltransferase: 135897565, Shmt.
- UDP-N-acetyl-alpha-D-glucosamine <=> Chitin. UDP-N-acetyl-alpha-D-glucosamine + Chitin <=> UDP + Chitin (R02335, EC 2.4.1.16). Catalysed by chitin synthase: kkv (135918569), 135918576.
- Chitin <=> N-Acetyl-D-glucosamine. Chitin + H2O <=> N-Acetyl-D-glucosamine + Chitin (R01206, EC 3.2.1.14). Catalysed by chitinase: 135896623, 135898307, Cht7 (135898655), 135899474, 135900093, 135900331, 135902418, 135902986, 135903021, 135903575, 135904365, 135906043, 135907870, 135908044, 135909409, 135909609, 135911070, 135911953, 135912681, 135913374, 135913555, 135915397, 135916975, 135916983, 135916985, 135917011, 135917013, 135917271, 135918672, 135919406, 135919508, 135919539, 135919847, 135921732, 135921995, 139054688, 139054690, 139054691, 139054692, 139058072, 139060063, 139060560.
- Chitin <=> Chitobiose. Chitin + H2O <=> Chitobiose + Chitin (R02334, EC 3.2.1.14). Catalysed by chitinase: 135896623, 135898307, Cht7, 135899474, 135900093, 135900331, 135902418, 135902986, 135903021, 135903575, 135904365, 135906043, 135907870, 135908044, 135909409, 135909609, 135911070, 135911953, 135912681, 135913374, 135913555, 135915397, 135916975, 135916983, 135916985, 135917011, 135917013, 135917271, 135918672, 135919406, 135919508, 135919539, 135919847, 135921732, 135921995, 139054688, 139054690, 139054691, 139054692, 139058072, 139060063, 139060560.
- Chitobiose <=> N-Acetyl-D-glucosamine. Chitobiose + H2O <=> 2 N-Acetyl-D-glucosamine (R00022, EC 3.2.1.52). Catalysed by hexosaminidase: 135901439, 135901440, 135905210, 135908081, 135910447, 135913227, 135919330, 135919331, 135919350, 135921156.
- Heme <=> Cytochrome c. Cytochrome c <=> Apocytochrome c + Heme (R02480, EC 4.4.1.17). Catalysed by cytochrome c heme-lyase: Cchl (135919852).
- Heme <=> Heme O. Heme + H2O + trans,trans-Farnesyl diphosphate <=> Heme O + Diphosphate (R07411, EC 2.5.1.141). Catalysed by heme o synthase: Cox10 (135896137).
- L-Proline <=> Hydroxyproline. L-Proline + 2-Oxoglutarate + Oxygen <=> Hydroxyproline + Succinate + CO2 (R01252, EC 1.14.11.2). Catalysed by prolyl 4-hydroxylase: 135896591, 135896987, 135905146, 135905147, 135908694, 135908695, 135908696, 135910946, 135911559, 135912301, 135912311, 135912353, 135916264, PH4alphaEFB (135917599), 135921540.
- Hydroxyproline <=> L-1-Pyrroline-3-hydroxy-5-carboxylate. Hydroxyproline + NAD+ <=> L-1-Pyrroline-3-hydroxy-5-carboxylate + NADH + H+ (R03291, EC 1.5.1.2). Catalysed by pyrroline-5-carboxylate reductase: 135901301, 135912843.
- Hydroxyproline <=> L-1-Pyrroline-3-hydroxy-5-carboxylate. Hydroxyproline + NADP+ <=> L-1-Pyrroline-3-hydroxy-5-carboxylate + NADPH + H+ (R03293, EC 1.5.1.2). Catalysed by pyrroline-5-carboxylate reductase: 135901301, 135912843.
- Hydroxyproline <=> L-1-Pyrroline-3-hydroxy-5-carboxylate. Hydroxyproline + Quinone <=> L-1-Pyrroline-3-hydroxy-5-carboxylate + Hydroquinone (R03295, EC 1.5.5.3). Catalysed by hydroxyproline dehydrogenase: 135907409.
- alpha-D-Ribose 1-phosphate <=> D-Ribose 5-phosphate (R01057, EC 5.4.2.2, 5.4.2.7). Catalysed by phosphoglucomutase: Pgm1; phosphoglucomutase / phosphopentomutase: Pgm2a.
- UMP <=> UTP. UTP + H2O <=> UMP + Diphosphate (R00662, EC 3.6.1.9). Catalysed by ectonucleotide pyrophosphatase/phosphodiesterase family member 1/3: 139060760.
- UMP <=> Uridine. UMP + H2O <=> Uridine + Orthophosphate (R00963, EC 3.1.3.5). Catalysed by 5'-nucleotidase: 135903000, Nt5b; 5'-nucleotidase: 135899135, 135905456, 135905482, 135911276, 135911302, 135911305, 135912382, 135914802, 135921167, 135921169.
- UMP <=> Uridine. UTP + Uridine <=> UDP + UMP (R00967). Catalysed by uridine kinase: l(2)k01209.
- UMP <=> Uridine. GTP + Uridine <=> GDP + UMP (R00968, EC 2.7.1.48). Catalysed by uridine kinase: l(2)k01209.
- UMP <=> Uridine. ITP + Uridine <=> IDP + UMP (R00970). Catalysed by uridine kinase: l(2)k01209.
- UMP <=> Uridine. dGTP + Uridine <=> dGDP + UMP (R01880). Catalysed by uridine kinase: l(2)k01209.
- UMP <=> Uridine. dTTP + Uridine <=> dTDP + UMP (R02097). Catalysed by uridine kinase: l(2)k01209.
- UMP <=> Uridine. dCTP + Uridine <=> dCDP + UMP (R02327). Catalysed by uridine kinase: l(2)k01209.
- UMP <=> Uridine. dUTP + Uridine <=> dUDP + UMP (R02332). Catalysed by uridine kinase: l(2)k01209.
- Riboflavin <=> FMN. FMN + H2O <=> Riboflavin + Orthophosphate (R00548, EC 3.1.3.2). Catalysed by tartrate-resistant acid phosphatase type 5: 135915545, 135915546; low molecular weight phosphotyrosine protein phosphatase: 139049883; lysosomal acid phosphatase: 135905926, 135906955, 135909388.
- FAD <=> FMN. FAD + H2O <=> AMP + FMN (R00160, EC 3.6.1.9). Catalysed by ectonucleotide pyrophosphatase/phosphodiesterase family member 1/3: 139060760.
- Thiamin diphosphate <=> Thiamin monophosphate. Thiamin diphosphate + H2O <=> Thiamin monophosphate + Orthophosphate (R00615, EC 3.6.1.15). Catalysed by nucleoside-triphosphatase: 135900040.
- Thiamin diphosphate <=> Thiamin triphosphate. Thiamin triphosphate + H2O <=> Thiamin diphosphate + Orthophosphate (R00618, EC 3.6.1.28). Catalysed by thiamine-triphosphatase: 139048425.
- 1-Phosphatidyl-D-myo-inositol <=> Inositol 1-phosphate. 1-Phosphatidyl-D-myo-inositol + H2O <=> Inositol 1-phosphate + 1,2-Diacyl-sn-glycerol (R03332, EC 3.1.4.11). Catalysed by phosphatidylinositol phospholipase C, gamma-1: sl; phosphatidylinositol phospholipase C, delta: 135903682; phosphatidylinositol phospholipase C, beta: norpA, 135911545; phosphatidylinositol phospholipase C, epsilon: 135900843.
- Inositol 1-phosphate <=> myo-Inositol. Inositol 1-phosphate + H2O <=> myo-Inositol + Orthophosphate (R01185, EC 3.1.3.25). Catalysed by myo-inositol-1(or 4)-monophosphatase: 135896706.
- myo-Inositol + CDP-diacylglycerol <=> 1-Phosphatidyl-D-myo-inositol. CDP-diacylglycerol + myo-Inositol <=> CMP + 1-Phosphatidyl-D-myo-inositol (R01802, EC 2.7.8.11). Catalysed by CDP-diacylglycerol--inositol 3-phosphatidyltransferase: Pis (135898578).
- 1-Phosphatidyl-D-myo-inositol <=> 1-Phosphatidyl-1D-myo-inositol 3-phosphate. ATP + 1-Phosphatidyl-D-myo-inositol <=> ADP + 1-Phosphatidyl-1D-myo-inositol 3-phosphate (R03362, EC 2.7.1.137, 2.7.1.154). Catalysed by phosphatidylinositol 3-kinase: Pi3K59F (135913122); phosphatidylinositol-4-phosphate 3-kinase: 135898886, 135919180, 139046636.
- 1-Phosphatidyl-D-myo-inositol <=> 1-Phosphatidyl-1D-myo-inositol 3-phosphate. 1-Phosphatidyl-1D-myo-inositol 3-phosphate + H2O <=> 1-Phosphatidyl-D-myo-inositol + Orthophosphate (R03363, EC 3.1.3.67). Catalysed by phosphatidylinositol-3,4,5-trisphosphate 3-phosphatase and dual-specificity protein phosphatase PTEN: 135901077.
- 1-Phosphatidyl-D-myo-inositol <=> 1-Phosphatidyl-1D-myo-inositol 4-phosphate. 1-Phosphatidyl-1D-myo-inositol 4-phosphate + H2O <=> 1-Phosphatidyl-D-myo-inositol + Orthophosphate (R11680, EC 3.1.3.-). Catalysed by phosphatidylinositol 4-phosphatase: 135903142; phosphatidylinositol 4-phosphatase: 135908771.
- 1-Phosphatidyl-1D-myo-inositol 4-phosphate <=> 1-Phosphatidyl-D-myo-inositol 4,5-bisphosphate. 1-Phosphatidyl-D-myo-inositol 4,5-bisphosphate + H2O <=> 1-Phosphatidyl-1D-myo-inositol 4-phosphate + Orthophosphate (R04404, EC 3.1.3.36). Catalysed by inositol polyphosphate 5-phosphatase INPP5B/F: Ocrl (135902322); inositol polyphosphate 5-phosphatase INPP5E: INPP5E (135897827); synaptojanin: Synj (135916531).
- 1-Phosphatidyl-1D-myo-inositol 4-phosphate <=> 1-Phosphatidyl-1D-myo-inositol 3,4-bisphosphate. ATP + 1-Phosphatidyl-1D-myo-inositol 4-phosphate <=> ADP + 1-Phosphatidyl-1D-myo-inositol 3,4-bisphosphate (R05795, EC 2.7.1.154). Catalysed by phosphatidylinositol-4-phosphate 3-kinase: 135898886, 135919180, 139046636.
- 1-Phosphatidyl-1D-myo-inositol 3,4-bisphosphate <=> 1-Phosphatidyl-1D-myo-inositol 3-phosphate. 1-Phosphatidyl-1D-myo-inositol 3,4-bisphosphate + H2O <=> 1-Phosphatidyl-1D-myo-inositol 3-phosphate + Orthophosphate (R07299, EC 3.1.3.66). Catalysed by inositol polyphosphate-4-phosphatase: 135902557.
- (GlcN)1 (Ino(acyl)-P)1 (Man)3 (EtN)1 (P)1 <=> (GlcN)1 (Ino(acyl)-P)1 (Man)4 (EtN)1 (P)1. Dolichyl phosphate D-mannose + G00149 <=> Dolichyl phosphate + G00140 (R07129, EC 2.4.1.-). Catalysed by GPI mannosyltransferase 4: PIG-Z (135914539).
- (GlcN)1 (Ino(acyl)-P)1 (Man)4 (EtN)1 (P)1 <=> (GlcN)1 (Ino(acyl)-P)1 (Man)4 (EtN)2 (P)2. Phosphatidylethanolamine + G00140 <=> 1,2-Diacyl-sn-glycerol + G00141 (R05923, EC 2.7.-.-). Catalysed by GPI ethanolamine phosphate transferase 2/3 subunit F: PIG-F; GPI ethanolamine phosphate transferase 3 subunit O: PIG-O.
- (GlcN)1 (Ino(acyl)-P)1 (Man)4 (EtN)2 (P)2 <=> (GlcN)1 (Ino(acyl)-P)1 (Man)4 (EtN)3 (P)3. Phosphatidylethanolamine + G00141 <=> 1,2-Diacyl-sn-glycerol + G00151 (R05924, EC 2.7.-.-). Catalysed by GPI ethanolamine phosphate transferase 2/3 subunit F: PIG-F; ethanolamine phosphate transferase 2 subunit G: PIG-G.
- 2-Polyprenyl-6-methoxyphenol <=> 2-Polyprenyl-6-methoxy-1,4-benzoquinone. 2-Polyprenyl-6-methoxyphenol + Oxygen <=> 2-Polyprenyl-6-methoxy-1,4-benzoquinone + H2O (R08773, EC 1.14.13.-). Catalysed by 4-hydroxy-3-polyprenylbenzoate 5-hydroxylase / 2-methoxy-6-polyprenylphenol 4-hydroxylase: Coq6.
- 2-Polyprenyl-6-methoxy-1,4-benzoquinone <=> 2-Polyprenyl-3-methyl-6-methoxy-1,4-benzoquinone. 2-Polyprenyl-6-methoxy-1,4-benzoquinone + S-Adenosyl-L-methionine <=> 2-Polyprenyl-3-methyl-6-methoxy-1,4-benzoquinone + S-Adenosyl-L-homocysteine (R08774). Catalysed by 2-methoxy-6-polyprenyl-1,4-benzoquinol methylase: Coq5.
- L-Homocysteine <=> L-Methionine. S-Methyl-L-methionine + L-Homocysteine <=> 2 L-Methionine (R11063, EC 2.1.1.10). Catalysed by homocysteine S-methyltransferase: 135904678, 139054870.
- UDP-glucose <=> D-Glucose 1-phosphate. UDP-glucose + H2O <=> UMP + D-Glucose 1-phosphate (R00287, EC 3.6.1.9). Catalysed by ectonucleotide pyrophosphatase/phosphodiesterase family member 1/3: 139060760.
- Sucrose <=> D-Glucose + D-Fructose. Sucrose + H2O <=> D-Fructose + D-Glucose (R00801, EC 3.2.1.20). Catalysed by alpha-glucosidase: 135914602; lysosomal alpha-glucosidase: 135896951, 135896957, 135903864, 135903865, 135912742, 135912937, 135913114, 139048890, 139048891, 139049157.
- D-Glucuronolactone <=> D-Glucarate. D-Glucuronolactone + NAD+ + 2 H2O <=> D-Glucarate + NADH + H+ (R02957, EC 1.2.1.3). Catalysed by aldehyde dehydrogenase (NAD+): 135898851, 135902225, 135913115, 139052995, 139054598; aldehyde dehydrogenase family 9 member A1: 135917001; aldehyde dehydrogenase family 7 member A1: Aldh7A1.
- L-Arabitol <=> L-Arabinose. L-Arabitol + NAD+ <=> L-Arabinose + NADH + H+ (R01758, EC 1.1.1.21). Catalysed by aldehyde reductase: 135898362, 135903979, 135918351, 139059329.
- L-Arabitol <=> L-Arabinose. L-Arabitol + NADP+ <=> L-Arabinose + NADPH + H+ (R01759, EC 1.1.1.21). Catalysed by aldehyde reductase: 135898362, 135903979, 135918351, 139059329.
- (GlcNAc)3 (Man)3 (Asn)1 <=> (GlcNAc)3 (LFuc)1 (Man)3 (Asn)1. GDP-L-fucose + G00014 <=> GDP + G10770 (R09319, EC 2.4.1.68). Catalysed by glycoprotein 6-alpha-L-fucosyltransferase: 135896368, 135908629, 139050690.
- (Gal)1 (GlcNAc)3 (LFuc)1 (Man)3 (Asn)1 <=> (Gal)1 (GlcNAc)2 (LFuc)1 (Man)3 (Asn)1. G13057 + H2O <=> N-Acetyl-D-glucosamine + G13058 (R09323, EC 3.2.1.52). Catalysed by hexosaminidase: 135907916, 139057429.
- (Gal)1 (GlcNAc)2 (LFuc)1 (Man)3 (Asn)1 <=> (Gal)1 (GlcNAc)2 (LFuc)2 (Man)3 (Asn)1. GDP-L-fucose + G13058 <=> GDP + G13059 (R09324, EC 2.4.1.-). Catalysed by alpha-1,3-fucosyltransferase: 135899322, 135899361, 135911815, 135916599, 135917561, 135917950, 135917958, 135917960, 135917974, 135920119, 139048506, 139048857, 139052422, 139055870.
- (GlcNAc)3 (LFuc)1 (Man)3 (Asn)1 <=> (GlcNAc)3 (LFuc)2 (Man)3. GDP-L-fucose + G10770 <=> GDP + G05477 (R11318, EC 2.4.1.214). Catalysed by glycoprotein 3-alpha-L-fucosyltransferase: 135898920, 135908480, 135908515.
- (GlcNAc)4 (Man)3 (Xyl)1 (Asn)1 <=> (GlcNAc)4 (LFuc)1 (Man)3 (Xyl)1 (Asn)1. GDP-L-fucose + G00179 <=> GDP + G13056 (R09318, EC 2.4.1.214). Catalysed by glycoprotein 3-alpha-L-fucosyltransferase: 135898920, 135908480, 135908515.
- Indole-3-acetaldehyde <=> Indole-3-acetate. Indole-3-acetaldehyde + NAD+ + H2O <=> Indole-3-acetate + NADH + H+ (R02678, EC 1.2.1.3). Catalysed by aldehyde dehydrogenase (NAD+): 135898851, 135902225, 135913115, 139052995, 139054598; aldehyde dehydrogenase family 9 member A1: 135917001; aldehyde dehydrogenase family 7 member A1: Aldh7A1.
- 3,4-Dihydroxyphenylacetaldehyde <=> 3,4-Dihydroxyphenylacetate. 3,4-Dihydroxyphenylacetaldehyde + NAD+ + H2O <=> 3,4-Dihydroxyphenylacetate + NADH + H+ (R03300, EC 1.2.1.5). Catalysed by aldehyde dehydrogenase (NAD(P)+): Aldh-III.
- 3,4-Dihydroxyphenylacetaldehyde <=> 3,4-Dihydroxyphenylacetate. 3,4-Dihydroxyphenylacetaldehyde + NADP+ + H2O <=> 3,4-Dihydroxyphenylacetate + NADPH + H+ (R03302, EC 1.2.1.5). Catalysed by aldehyde dehydrogenase (NAD(P)+): Aldh-III.
- L-Formylkynurenine <=> Formylanthranilate. L-Formylkynurenine + H2O <=> Formylanthranilate + L-Alanine (R03936, EC 3.7.1.3). Catalysed by kynureninase: 135916648, 139060150.
- Formylanthranilate <=> Anthranilate. Formylanthranilate + H2O <=> Formate + Anthranilate (R00988, EC 3.5.1.9). Catalysed by arylformamidase: KFase.
- Anthranilate <=> L-Kynurenine. L-Kynurenine + H2O <=> Anthranilate + L-Alanine (R00987, EC 3.7.1.3). Catalysed by kynureninase: 135916648, 139060150.
- L-Kynurenine <=> 4-(2-Aminophenyl)-2,4-dioxobutanoate. L-Kynurenine + 2-Oxoglutarate <=> 4-(2-Aminophenyl)-2,4-dioxobutanoate + L-Glutamate (R01956, EC 2.6.1.7). Catalysed by kynurenine---oxoglutarate transaminase / cysteine-S-conjugate beta-lyase / glutamine---phenylpyruvate transaminase: 135896217, Kyat.
- 3-Hydroxyanthranilate <=> Cinnavalininate. 2 3-Hydroxyanthranilate + 4 Oxygen <=> Cinnavalininate + 2 Superoxide + 2 Hydrogen peroxide + 2 H+ (R02670, EC 1.11.1.6). Catalysed by catalase: Cat.
- Nicotinate D-ribonucleotide <=> Nicotinate. Nicotinate D-ribonucleotide + Diphosphate + ADP + Orthophosphate <=> Nicotinate + 5-Phospho-alpha-D-ribose 1-diphosphate + ATP + H2O + H+ (R01724, EC 6.3.4.21). Catalysed by nicotinate phosphoribosyltransferase: Naprt (135898775).
- Nicotinamide <=> 1-Methylnicotinamide. S-Adenosyl-L-methionine + Nicotinamide + H+ <=> S-Adenosyl-L-homocysteine + 1-Methylnicotinamide (R01269, EC 2.1.1.1). Catalysed by nicotinamide N-methyltransferase: 135917112, 135920338.
- Nicotinate D-ribonucleotide <=> Deamino-NAD+. Deamino-NAD+ + H2O <=> AMP + Nicotinate D-ribonucleotide (R03004, EC 3.6.1.9). Catalysed by ectonucleotide pyrophosphatase/phosphodiesterase family member 1/3: 139060760.
- Nicotinate D-ribonucleotide <=> Nicotinate D-ribonucleoside. Nicotinate D-ribonucleotide + H2O <=> Nicotinate D-ribonucleoside + Orthophosphate (R03346, EC 3.1.3.5). Catalysed by 5'-nucleotidase: 135903000, Nt5b; 5'-nucleotidase: 135899135, 135905456, 135905482, 135911276, 135911302, 135911305, 135912382, 135914802, 135921167, 135921169.
- Nicotinate D-ribonucleoside <=> Nicotinate. Nicotinate D-ribonucleoside + Orthophosphate <=> Nicotinate + alpha-D-Ribose 1-phosphate + H+ (R02295, EC 2.4.2.1). Catalysed by purine-nucleoside phosphorylase: 135915998.
- Nicotinate D-ribonucleotide <=> Nicotinate D-ribonucleoside. Nicotinate D-ribonucleotide + ADP <=> Nicotinate D-ribonucleoside + ATP (R03347, EC 2.7.1.173). Catalysed by nicotinamide/nicotinate riboside kinase: 135904357.
- NAD+ <=> Nicotinamide. NAD+ + H2O <=> Nicotinamide + ADP-ribose (R00102, EC 3.2.2.6). Catalysed by NAD(+) hydrolase SARM1: Sarm (135918741).
- NAD+ <=> NADP+. ATP + NAD+ <=> ADP + NADP+ (R00104, EC 2.7.1.23). Catalysed by NAD+ kinase: 135915455, Nadk2 (135918856).
- NAD+ <=> Nicotinamide. NAD+ + Histone N6-acetyl-L-lysine + H2O <=> Nicotinamide + Histone-L-lysine + O-Acetyl-ADP-ribose + H+ (R10633, EC 2.3.1.286). Catalysed by NAD-dependent protein deacetylase sirtuin 1: Sirt1 (135901061); NAD-dependent protein deacetylase sirtuin 2: Sirt2 (135907081); NAD-dependent protein deacetylase sirtuin 5: Sirt4 (139054158); NAD-dependent protein deacetylase sirtuin 6: Sirt6 (139047699); NAD-dependent protein deacetylase sirtuin 7: Sirt7 (135913754).
- NAD+ <=> Nicotinamide. NAD+ + Protein N6-acetyl-L-lysine + H2O <=> Nicotinamide + Protein lysine + O-Acetyl-ADP-ribose + H+ (R10634, EC 2.3.1.286). Catalysed by NAD-dependent protein deacetylase sirtuin 1: Sirt1; NAD-dependent protein deacetylase sirtuin 2: Sirt2; NAD-dependent protein deacetylase sirtuin 5: Sirt4; NAD-dependent protein deacetylase sirtuin 6: Sirt6; NAD-dependent protein deacetylase sirtuin 7: Sirt7.
- NAD+ <=> NADP+. NADPH + NAD+ + H+ <=> NADP+ + NADH + H+ (R13176, EC 7.1.1.1). Catalysed by proton-translocating NAD(P)+ transhydrogenase: 135908353.
- dGDP <=> dGTP. dGTP + Pyruvate <=> dGDP + Phosphoenolpyruvate (R01858, EC 2.7.1.40). Catalysed by pyruvate kinase: 139059181.
- dGDP <=> dGMP. ATP + dGMP <=> ADP + dGDP (R02090, EC 2.7.4.8). Catalysed by guanylate kinase: 135915986.
- dCDP <=> dCMP. ATP + dCMP <=> ADP + dCDP (R01665, EC 2.7.4.14). Catalysed by UMP-CMP kinase: Cmpk.
- dCDP <=> dCMP. dCDP + H2O <=> dCMP + Orthophosphate (R01667, EC 3.6.1.12). Catalysed by dCTP diphosphatase: 135918802.
- Links Enzyme N6-(lipoyl)lysine + 4-Methyl-2-oxopentanoate and [Dihydrolipoyllysine-residue (2-methylpropanoyl)transferase] S-(3-methylbutanoyl)dihydrolipoyllysine. 4-Methyl-2-oxopentanoate + Enzyme N6-(lipoyl)lysine <=> [Dihydrolipoyllysine-residue (2-methylpropanoyl)transferase] S-(3-methylbutanoyl)dihydrolipoyllysine + CO2 (R01702, EC 1.2.4.4). Catalysed by 2-oxoisovalerate dehydrogenase E1 component subunit alpha: BckdhA; 2-oxoisovalerate dehydrogenase E1 component subunit beta: BckdhB.
- L-Arginine <=> N(omega)-Hydroxyarginine. L-Arginine + Oxygen + NADPH + H+ <=> N(omega)-Hydroxyarginine + NADP+ + H2O (R00558, EC 1.14.13.39). Catalysed by nitric-oxide synthase, brain: Nos (135918322).
- N(omega)-Hydroxyarginine <=> Nitric oxide. NADPH + 2 N(omega)-Hydroxyarginine + 2 Oxygen + H+ <=> NADP+ + 2 Nitric oxide + 2 L-Citrulline + 2 H2O (R00111, EC 1.14.13.39). Catalysed by nitric-oxide synthase, brain: Nos.
- 4-Aminobutanoate <=> Homocarnosine. Homocarnosine + H2O <=> 4-Aminobutanoate + L-Histidine (R01992, EC 3.4.13.18). Catalysed by cytosolic nonspecific dipeptidase: 135898687, 135898688, 135898842, 135905541, 139046635, Cndp2.
- 4-Guanidinobutanoate <=> 4-Aminobutanoate. 4-Guanidinobutanoate + H2O <=> 4-Aminobutanoate + Urea (R01990, EC 3.5.3.7). Catalysed by taurocyamine/4-guanidinobutanoate/3-guanidinopropanoate hydrolase: 139052731.
- D-Arginine <=> 5-Guanidino-2-oxopentanoate. D-Arginine + H2O + Oxygen <=> 5-Guanidino-2-oxopentanoate + Ammonia + Hydrogen peroxide (R02923, EC 1.4.3.3). Catalysed by D-amino-acid oxidase: 139053468, 139061316.
- L-Citrulline <=> L-Arginine. 2 L-Arginine + 4 Oxygen + 3 NADPH + 3 H+ <=> 2 Nitric oxide + 2 L-Citrulline + 3 NADP+ + 4 H2O (R00557, EC 1.14.13.39). Catalysed by nitric-oxide synthase, brain: Nos.
- Pyridoxal phosphate <=> Pyridoxamine phosphate. Pyridoxamine phosphate + H2O + Oxygen <=> Pyridoxal phosphate + Ammonia + Hydrogen peroxide (R00277, EC 1.4.3.5). Catalysed by pyridoxamine 5'-phosphate oxidase: 135915021.
- Pyridoxamine phosphate <=> Pyridoxamine. ATP + Pyridoxamine <=> ADP + Pyridoxamine phosphate (R02493, EC 2.7.1.35). Catalysed by pyridoxine kinase: 135906292, 139057316.
- Pyridoxamine phosphate <=> Pyridoxamine. Pyridoxamine + Orthophosphate <=> Pyridoxamine phosphate + H2O (R02494, EC 3.1.3.74). Catalysed by pyridoxal phosphate phosphatase PHOSPHO2: 135901770.
- D-Gluconic acid <=> D-Glucono-1,5-lactone. D-Glucono-1,5-lactone + H2O <=> D-Gluconic acid (R01519, EC 3.1.1.17). Catalysed by gluconolactonase: 135913653, 135913655, 135914248, 135914249, 139046989, 139052884, 139052888, 139052891.
- Tryptamine <=> Indole-3-acetaldehyde. Tryptamine + H2O + Oxygen <=> Indole-3-acetaldehyde + Ammonia + Hydrogen peroxide (R02173, EC 1.4.3.4). Catalysed by monoamine oxidase: 135913624, 135914670.
- Pregnenolone <=> 3beta-Hydroxypregn-5-en-20-one sulfate. Pregnenolone + Sulfate <=> 3beta-Hydroxypregn-5-en-20-one sulfate + H2O (R08942, EC 3.1.6.2). Catalysed by steryl-sulfatase: 135914397.
- 17alpha-Hydroxyprogesterone <=> Androstenedione. 17alpha-Hydroxyprogesterone + [Reduced NADPH---hemoprotein reductase] + Oxygen <=> Androstenedione + Acetate + [Oxidized NADPH---hemoprotein reductase] + H2O (R08518, EC 1.14.14.32). Catalysed by steroid 17alpha-monooxygenase / 17alpha-hydroxyprogesterone deacetylase: 135909649, 135909662, 135910800, 135916011.
- Androstenedione <=> 5alpha-Androstane-3,17-dione. 5alpha-Androstane-3,17-dione + NADP+ <=> Androstenedione + NADPH + H+ (R10242, EC 1.3.1.22). Catalysed by 3-oxo-5-alpha-steroid 4-dehydrogenase 3 / polyprenol reductase: 135899334.
- Androsterone <=> 5alpha-Androstane-3,17-dione. Androsterone + NAD+ <=> 5alpha-Androstane-3,17-dione + NADH + H+ (R02476, EC 1.1.1.-). Catalysed by 11-cis-retinol dehydrogenase / 3alpha-hydroxysteroid dehydrogenase: 139050470.
- Dehydroepiandrosterone <=> Dehydroepiandrosterone sulfate. Dehydroepiandrosterone sulfate + H2O <=> Dehydroepiandrosterone + Sulfate (R03404, EC 3.1.6.2). Catalysed by steryl-sulfatase: 135914397.
- Estrone <=> Estradiol-17beta. Estradiol-17beta + NAD+ <=> Estrone + NADH + H+ (R02352, EC 1.1.1.62). Catalysed by 17beta-estradiol 17-dehydrogenase / very-long-chain 3-oxoacyl-CoA reductase: 135899424; 17beta-estradiol 17-dehydrogenase / 3alpha(17beta)-hydroxysteroid dehydrogenase (NAD+) / 3-oxoacyl-[acyl-carrier protein] reductase alpha subunit: 135895772, 135895780, 135895784, 135895805, 135895811, 135901822, 135901861, 135901862, 135901863, 135903111, 135903115, 135907851, 135909910, 135909942, 135909955, 135914808, 135915039, 135919433, 135919949, 139049637, 139049639, 139051557, 139052509, 139054733.
- Testosterone <=> Androstenediol. Testosterone + H+ + NADH <=> Androstenediol + NAD+ (R02499, EC 1.1.1.145, 5.3.3.1). Catalysed by 3beta-hydroxy-Delta5-steroid dehydrogenase / steroid Delta-isomerase: 135903216.
- Estradiol-17beta <=> Estriol. Estradiol-17beta + H+ + Oxygen + NADPH <=> Estriol + NADP+ + H2O (R03089, EC 1.14.14.1). Catalysed by cytochrome P450 family 1 subfamily A1: 135897753, 135909650, 135911586.
- Estriol <=> 16alpha-Hydroxyestrone. Estriol + NAD+ <=> 16alpha-Hydroxyestrone + NADH + H+ (R04681, EC 1.1.1.62). Catalysed by 17beta-estradiol 17-dehydrogenase / very-long-chain 3-oxoacyl-CoA reductase: 135899424; 17beta-estradiol 17-dehydrogenase / 3alpha(17beta)-hydroxysteroid dehydrogenase (NAD+) / 3-oxoacyl-[acyl-carrier protein] reductase alpha subunit: 135895772, 135895780, 135895784, 135895805, 135895811, 135901822, 135901861, 135901862, 135901863, 135903111, 135903115, 135907851, 135909910, 135909942, 135909955, 135914808, 135915039, 135919433, 135919949, 139049637, 139049639, 139051557, 139052509, 139054733.
- Estriol <=> 16alpha-Hydroxyestrone. Estriol + NADP+ <=> 16alpha-Hydroxyestrone + NADPH + H+ (R04682, EC 1.1.1.62). Catalysed by 17beta-estradiol 17-dehydrogenase / very-long-chain 3-oxoacyl-CoA reductase: 135899424; 17beta-estradiol 17-dehydrogenase / 3alpha(17beta)-hydroxysteroid dehydrogenase (NAD+) / 3-oxoacyl-[acyl-carrier protein] reductase alpha subunit: 135895772, 135895780, 135895784, 135895805, 135895811, 135901822, 135901861, 135901862, 135901863, 135903111, 135903115, 135907851, 135909910, 135909942, 135909955, 135914808, 135915039, 135919433, 135919949, 139049637, 139049639, 139051557, 139052509, 139054733.
- Estrone <=> Estradiol-17beta. Estradiol-17beta + NADP+ <=> Estrone + NADPH + H+ (R02353, EC 1.1.1.62). Catalysed by 17beta-estradiol 17-dehydrogenase / very-long-chain 3-oxoacyl-CoA reductase: 135899424; 17beta-estradiol 17-dehydrogenase / 3alpha(17beta)-hydroxysteroid dehydrogenase (NAD+) / 3-oxoacyl-[acyl-carrier protein] reductase alpha subunit: 135895772, 135895780, 135895784, 135895805, 135895811, 135901822, 135901861, 135901862, 135901863, 135903111, 135903115, 135907851, 135909910, 135909942, 135909955, 135914808, 135915039, 135919433, 135919949, 139049637, 139049639, 139051557, 139052509, 139054733.
- Estrone <=> 16alpha-Hydroxyestrone. Estrone + H+ + Oxygen + NADPH <=> 16alpha-Hydroxyestrone + NADP+ + H2O (R02356, EC 1.14.14.1). Catalysed by cytochrome P450 family 3 subfamily A: 135895790, 135897944, 135898604, 135900778, 135902461, 135902504, 135902505, 135902506, 135902553, 135902614, 135903203, 135907460, 135907810, 135907886, 135908626, 135908637, 135909478, 135909740, 135910767, 135911337, 135911351, 135911355, 135911600, 135911601, 135912858, 135914268, 135914507, 135914508, 135915441, 135915858, 135916852, 135917097, 135917567, 135918025, 135918056, 135918064, 135918074, 135918104, 135918125, 135918317, 135920356, 135920936, 135920937, 135920942, 139049152, 139049154, 139049158, 139049159, 139057651, 139057696, 139057697, 139057840, 139057842, 139057912, 139059222, 139059223, 139059227, 139059239, 139059270, 139059677, 139059681, 139060057, 139060524.
- Thymidine <=> dTMP. ATP + Thymidine <=> ADP + dTMP (R01567, EC 2.7.1.21). Catalysed by thymidine kinase: 135921889, dnk (139052824).
